Organism: Saccharomyces cerevisiae
Category: Metabolic

Description:
The biosynthesis of cardiolipin (CL) begins in the endoplasmic reticulum. Glycerone phosphate interacts with an NADPH resulting in the release of NADP and glycerol 3-phosphate. Glycerol 3-phosphate reacts with glycerol-3-phosphate O-acyltransferase resulting in the release of 1-acyl-sn-glycerol 3-phosphate (lysophosphatidic acid or LysoPA). The resulting compound reacts with an acyl-CoA via lysophosphatidate acyltransferase, resulting in the release of a phosphatidic acid (PA or 1,2-diacyl-sn-glycerol 3-phosphate). Phosphatidic acid is transported to the mitochondrial outer membrane. Once in, it gets transported into the mitochondrial inner membrane. The phosphatidic acid reacts with cytidine triphosphate through a phosphatidate cytidyltransferase resulting in the release of a CDP-diacylglycerol (CDP-DG). The resulting compound reacts with a glycerol 3-phosphate through a CDP-diacylglycerol-glycerol-3-phosphate 3-phosphatidyltransferase resulting in the release of cytidine monophosphate and phosphatidylglycerophosphate (PGP). PGP reacts with phosphatidylglycerophosphatase GEP4 resulting in the release of phosphatidylglycerol (PG). PG reacts with a CDP-DG through a cardiolipin synthase resulting in the release of CL and cytidine monophosphate. Cardiolipin remodelling begins with the removal of an acyl chain to form 1-monolysocardiolipin (1-MLCL) via the lipase Cld1p. This is followed by the enzyme Taz1p transferring an acyl chain from a phospholipid (e.g. phosphatidylcholine) to reform cardiolipin.

Proteins:
Glycerol-3-phosphate O-acyltransferase 2 (GPT2, P36148); Glycerol-3-phosphate O-acyltransferase 1 (SCT1, P32784); acyl-CoA:lyso-phospholipid acyltransferase (ALE1, Q08548); Probable 1-acyl-sn-glycerol-3-phosphate acyltransferase (SLC1, P33333); Lipase 4 (TGL4, P36165); Lysophosphatidic acid:oleoyl-CoA acyltransferase 1 (LOA1, Q06508); Lipase 5 (TGL5, Q12043); CDP-diacylglycerol--glycerol-3-phosphate 3-phosphatidyltransferase (PGS1, P25578); Phosphatidate cytidylyltransferase, mitochondrial (TAM41, P53230); Phosphatidylglycerophosphatase GEP4, mitochondrial (GEP4, P38812); Protein UPS1, mitochondrial (UPS1, Q05776); Mitochondrial distribution and morphology protein 34 (MDM34, P53083); Phosphatidate cytidylyltransferase (CDS1, P38221); Mitochondrial distribution and morphology protein 35 (MDM35, O60200); Maintenance of mitochondrial morphology protein 1 (MMM1, P41800); Mitochondrial distribution and morphology protein 10 (MDM10, P18409); Mitochondrial distribution and morphology protein 12 (MDM12, Q92328); Cardiolipin synthase (CMP-forming) (CRD1, Q07560); lipase Cldp1 (CENPK1137D_3078, N1P9W4); transacylase Taz1p (CENPK1137D_1833, N1NWI7)

Metabolites:
(2E)-Hexadecenoyl-CoA; 1-MLCL(0:0/16:0/16:0/16:0); 1-palmitoylglycerol 3-phosphate; 2-MLCL(16:0/16:0/16:0/0:0); CDP-DG(16:1(11Z)/24:1(9Z)); CDP-DG(16:1(9Z)/16:1(11Z)); CL(16:1(9Z)/16:1(11Z)/16:1(11Z)/24:1(9Z)); Coenzyme A; Cytidine monophosphate; Cytidine triphosphate; Glycerol 3-phosphate; Glycerone phosphate; Hydrogen Ion; NADP; NADPH; PA(16:1(9Z)/16:1(11Z)); PG(16:1(9Z)/16:1(11Z)); PGP(16:1(9Z)/16:1(11Z)); Palmityl-CoA; Phosphate; Pyrophosphate; Water

Steps:
1. Hydrogen Ion + Glycerone phosphate + NADPH => NADP + Glycerol 3-phosphate
2. (2E)-Hexadecenoyl-CoA + Glycerol 3-phosphate => Coenzyme A + 1-palmitoylglycerol 3-phosphate; catalyst: Glycerol-3-phosphate O-acyltransferase (GPT2, SCT1)
3. Palmityl-CoA + 1-palmitoylglycerol 3-phosphate => Coenzyme A + PA(16:1(9Z)/16:1(11Z)); catalyst: oleoyl-CoA: lysophosphatidate acyltransferase (LOA1, ALE1, TGL4, SLC1, TGL5)
4. Transport: PA(16:1(9Z)/16:1(11Z)) [Endoplasmic Reticulum] => PA(16:1(9Z)/16:1(11Z)) [Mitochondrial Outer Membrane]; transporter: ERMES COMPLEX (MMM1, MDM12, MDM10, MDM34)
5. Transport: PA(16:1(9Z)/16:1(11Z)) [Mitochondrial Outer Membrane] => PA(16:1(9Z)/16:1(11Z)) [Inner Membrane]; transporter: Ups1/Mdm35p heterodimer (UPS1, MDM35)
6. Cytidine triphosphate + Hydrogen Ion + PA(16:1(9Z)/16:1(11Z)) => CDP-DG(16:1(9Z)/16:1(11Z)) + Pyrophosphate; catalyst: Phosphatidate cytidylyltransferase (CDS1, TAM41); EC 2.7.7.41
7. CDP-DG(16:1(9Z)/16:1(11Z)) + Glycerol 3-phosphate => Cytidine monophosphate + Hydrogen Ion + PGP(16:1(9Z)/16:1(11Z)); catalyst: CDP-diacylglycerol--glycerol-3-phosphate 3-phosphatidyltransferase (PGS1); EC 2.7.8.5
8. Water + PGP(16:1(9Z)/16:1(11Z)) => Phosphate + PG(16:1(9Z)/16:1(11Z)); catalyst: Phosphatidylglycerophosphatase GEP4, mitochondrial (GEP4); EC 3.1.3.27
9. CDP-DG(16:1(11Z)/24:1(9Z)) + PG(16:1(9Z)/16:1(11Z)) => Cytidine monophosphate + Hydrogen Ion + CL(16:1(9Z)/16:1(11Z)/16:1(11Z)/24:1(9Z)); catalyst: Cardiolipin synthase (CMP-forming) (CRD1); EC 2.7.8.41
10. CL(16:1(9Z)/16:1(11Z)/16:1(11Z)/24:1(9Z)) => CL(16:1(9Z)/16:1(11Z)/16:1(11Z)/24:1(9Z)) (the change is not specified)
11. CL(16:1(9Z)/16:1(11Z)/16:1(11Z)/24:1(9Z)) => 1-MLCL(0:0/16:0/16:0/16:0); catalyst: lipase Cldp1 (CENPK1137D_3078)
12. 1-MLCL(0:0/16:0/16:0/16:0) => 2-MLCL(16:0/16:0/16:0/0:0)
13. 2-MLCL(16:0/16:0/16:0/0:0) => 2-MLCL(16:0/16:0/16:0/0:0) (the change is not specified)
14. 2-MLCL(16:0/16:0/16:0/0:0) => CL(16:1(9Z)/16:1(11Z)/16:1(11Z)/24:1(9Z)); catalyst: transacylase Taz1p (CENPK1137D_1833)

References:
PMID 24184646

Pathway: Cardiolipin Biosynthesis CL(16:1(9Z)/16:1(11Z)/16:1(11Z)/24:1(9Z)) (SMP0011941, PW012799)